One subsystem of B22L (wtscott31/megasphaera-mjr8396c-gem), a genome-scale metabolic model of an organism or community that the file does not name: 7 reactions and 3 genes.

1. ATP:nicotinamide-nucleotide adenylyltransferase, EC 2.7.7.18
   ATP + Nicotinamide ribonucleotide <=> PPi + NAD  (cytosol)
   Genes: NZ_CP007443_1_956

2. L-Aspartic acid:oxygen oxidoreductase (deaminating), EC 1.4.3.16
   H2O + O2 + L-Aspartate => NH3 + H2O2 + Oxaloacetate  (cytosol)
   Genes: NZ_CP007443_1_614

3. L-aspartate:oxygen oxidoreductase, EC 1.4.3.16
   O2 + L-Aspartate => H+ + H2O2 + Iminoaspartate  (cytosol)
   Genes: NZ_CP007443_1_614

4. ATP:nicotinamide-nucleotide adenylyltransferase, EC 2.7.7.18
   ATP + Nicotinate ribonucleotide <=> PPi + Deamido-NAD  (cytosol)
   Genes: NZ_CP007443_1_956

5. deamido-NAD+:ammonia ligase (AMP-forming), EC 6.3.5.1
   ATP + NH3 + Deamido-NAD => PPi + 2 H+ + NAD + AMP  (cytosol)
   Genes: NZ_CP007443_1_1058

6. Deamido-NAD+:L-glutamine amido-ligase (AMP-forming), EC 6.3.5.1
   H2O + ATP + L-Glutamine + Deamido-NAD => PPi + 2 H+ + NAD + AMP + L-Glutamate  (cytosol)
   Genes: NZ_CP007443_1_1058

7. L-aspartate : fumarate oxidoreductase (deaminating), EC 1.4.3.16
   L-Aspartate + Fumarate => H+ + Succinate + Iminoaspartate  (cytosol)
   Genes: NZ_CP007443_1_614

Genes: NZ_CP007443_1_956, NZ_CP007443_1_1058, NZ_CP007443_1_614

Subsystem: NAD de novo biosynthesis I (from aspartate)